Organism: Homo sapiens
Category: Metabolic

Description
A triglyceride (TG, triacylglycerol, TAG, or triacylglyceride) is an ester derived from glycerol and three fatty acids. Triglycerides are the main constituents of body fat in humans and other animals, as well as vegetable fat. They are also present in the blood to enable the bidirectional transference of adipose fat and blood glucose from the liver, and are a major component of human skin oils. (Wikipedia) De novo biosynthesis of triglycerides is also known as the phosphatidic acid pathway, and it is mainly associated with the liver and adipose tissue. All membrane-localized enzymes are coloured dark green in the image. First, dihydroxyacetone phosphate (or glycerone phosphate) from glycolysis is used by the cytosolic enzyme glycerol-3-phosphate dehydrogenase [NAD(+)] to synthesize sn-glycerol 3-phosphate. Second, the mitochondrial outer membrane enzyme glycerol-3-phosphate acyltransferase esterifies an acyl-group to the sn-1 position of sn-glycerol 3-phosphate to form 1-acyl-sn-glycerol 3-phosphate (lysophosphatidic acid or LPA). The next three steps are localized to the endoplasmic reticulum membrane. The enzyme 1-acyl-sn-glycerol-3-phosphate acyltransferase converts LPA into phosphatidic acid (1,2-diacyl-sn-glycerol 3-phosphate) by esterifying an acyl-group to the sn-2 position of the glycerol backbone. Next, magnesium-dependent phosphatidate phosphatase catalyzes the conversion of phosphatidic acid into diacylglycerol. Last, the enzyme diacylglycerol O-acyltransferase synthesizes triacylglycerol from diacylglycerol and a fatty acyl-CoA.

Steps
1. NADH + Dihydroxyacetone phosphate + Hydrogen Ion => NAD + Glycerol 3-phosphate; enzyme: Glycerol-3-phosphate dehydrogenase [NAD(+)], cytoplasmic (GPD1)
2. Octanoyl-CoA + Glycerol 3-phosphate => Coenzyme A + LPA(8:0/0:0); enzyme: Glycerol-3-phosphate acyltransferase 1, mitochondrial (GPAM)
3. LPA(8:0/0:0) + Isoheptadecanoyl-CoA => Coenzyme A + PA(8:0/i-17:0); enzyme: 1-acyl-sn-glycerol-3-phosphate acyltransferase alpha (AGPAT1)
4. Water + PA(8:0/i-17:0) => DG(8:0/i-17:0/0:0) + Phosphate; enzyme: Phosphatidate phosphatase LPIN1 (LPIN1)
5. DG(8:0/i-17:0/0:0) + Anteisoheptadecanoyl-CoA => Coenzyme A + TG(8:0/i-17:0/a-17:0); enzyme: Diacylglycerol O-acyltransferase 1 (DGAT1)

Linked pathways
Glycolysis via Dihydroxyacetone phosphate

Proteins
Glycerol-3-phosphate acyltransferase 1, mitochondrial (GPAM, Q9HCL2); Glycerol-3-phosphate dehydrogenase [NAD(+)], cytoplasmic (GPD1, P21695); 1-acyl-sn-glycerol-3-phosphate acyltransferase alpha (AGPAT1, Q99943); Diacylglycerol O-acyltransferase 1 (DGAT1, O75907); Phosphatidate phosphatase LPIN1 (LPIN1, Q14693)

Metabolites
Anteisoheptadecanoyl-CoA; Coenzyme A; DG(8:0/i-17:0/0:0); Dihydroxyacetone phosphate; Glycerol 3-phosphate; Hydrogen Ion; Isoheptadecanoyl-CoA; LPA(8:0/0:0); NAD; NADH; Octanoyl-CoA; PA(8:0/i-17:0); Phosphate; TG(8:0/i-17:0/a-17:0); Water

References
PMID 18238778, PMID 21873652, PMID 16214399, PMID 8944226, PMID 24549054, PMID 7772607, PMID 14702039, PMID 17974005

Pathway: De Novo Triacylglycerol Biosynthesis TG(8:0/i-17:0/a-17:0) (SMP0037676, PW038579)